Taurine and hypotaurine metabolism - Planctomyces sp. SH-PL14
KEGG pathway pls00430
Organism: Planctomyces sp. SH-PL14 (Prokaryotes > Bacteria > Planctomycetota > Planctomyces)
The steps and any description are KEGG's general ones. This genome's genes are matched to them by orthology.
Class: Metabolism > Metabolism of other amino acids

## Phosphate acetyltransferase-acetate kinase pathway, acetyl-CoA => acetate (module M00579, complete in this genome)
1) Acetyl-CoA <=> Acetyl phosphate. Acetyl-CoA + Orthophosphate <=> CoA + Acetyl phosphate (R00230, EC 2.3.1.8). Catalysed by putative phosphotransacetylase: pduL (VT03_30210).
2) Acetyl phosphate <=> Acetate. ATP + Acetate <=> ADP + Acetyl phosphate (R00315, EC 2.7.2.1). Catalysed by acetate kinase: ackA_2 (VT03_30195), ackA_1 (VT03_20750).

## Further reactions
* L-Cysteine => 3-Sulfino-L-alanine. L-Cysteine + Oxygen <=> 3-Sulfino-L-alanine (R00893, EC 1.13.11.20). Catalysed by cysteine dioxygenase: cdoA (VT03_32165).
* Taurine => 5-L-Glutamyl-taurine. (5-L-Glutamyl)-peptide + Taurine <=> Peptide + 5-L-Glutamyl-taurine (R01687, EC 2.3.2.2). Catalysed by gamma-glutamyltranspeptidase / glutathione hydrolase: ggt (VT03_12635), ywrD (VT03_30085).
* L-Alanine <=> Pyruvate. L-Alanine + NAD+ + H2O <=> Pyruvate + Ammonia + NADH + H+ (R00396, EC 1.4.1.1). Catalysed by alanine dehydrogenase: ald (VT03_02005).

## Modules complete in this genome
* Phosphate acetyltransferase-acetate kinase pathway, acetyl-CoA => acetate (M00579)
